2702.185 (emmamglass/Gardnerella_Pangenome), a genome-scale metabolic model of Gardnerella vaginalis: subsystems with one or two reactions
The model file names no subsystems; reactions are grouped by the subsystem or pathway that their identifiers have in BiGG, VMH, KEGG or MetaCyc, so a group may be only a fragment of its pathway.
Gene identifiers with a prefix, such as gvh:HMPREF9231_0432, appear to be sequence matches in KEGG and can belong to other species.

Fatty Acid Degradation
- 2 Acetyl-CoA <-> Acetoacetyl-CoA + CoA in the cytosol. Acetyl-Coa C-Acyltransferase, Putative / 3-Ketoacyl-Coa Thiolase, Putative (EC 2.3.1.9), encoded by gvh:HMPREF9231_0432.
- 1-Alcohol + NAD <-> RCHO + NADH + H+ in the cytosol. primary_alcohol:NAD+ oxidoreductase (EC 1.1.1.1, 1.1.1.71), encoded by gvh:HMPREF9231_0240 or gvg:HMPREF0421_20841.

Fatty acid elongation
- Butyryl-CoA + Acetyl-CoA <-> 3-Oxohexanoyl-CoA + CoA in the cytosol. Acetyl-Coa C-Acyltransferase, Putative / 3-Ketoacyl-Coa Thiolase, Putative (EC 2.3.1.16, 2.3.1.9), encoded by gvh:HMPREF9231_0432.

Citrate cycle (TCA cycle)
- Succinate + Q <-> Fumarate + QH2 in the cytosol. Complex_II (EC 1.3.5.1), encoded by gvg:HMPREF0421_20564 or gvh:HMPREF9231_0611.

Zeatin biosynthesis
- DMAPP + tRNA <-> tRNA containing 6-isopentenyladenosine + PPi in the cytosol. delta2-isopentenyl-diphosphate:tRNA isopentenyltransferase (EC 2.5.1.75), encoded by gvg:HMPREF0421_20581.

Histidine metabolism
- imidazole acetol-phosphate + L-Glutamate <-> L-histidinol-phosphate + 2-Oxoglutarate in the cytosol. 5-Amino-2-oxopentanoate:2-oxoglutarate aminotransferase (EC 2.6.1.9), encoded by gvg:HMPREF0421_21299.
- H+ + L-Histidine -> Histamine + CO2 in the cytosol. L-Histidine Carboxy-Lyase (Histamine-Forming) (EC 4.1.1.22, 4.1.1.28), no gene assigned.

S-methyl-5'-thioadenosine degradation III
- H2O + H+ + 5-Methylthioadenosine <-> 5'-Deoxy-5'-methylthioinosine + NH3 in the cytosol. S-Methyl-5'-Thioadenosine Amidohydrolase (EC 3.5.4.31), encoded by mka:MK0366 or gph:GEMMAAP_04015.

Nitrogen metabolism
- Carbamate + ATP <-> ADP + Carbamoylphosphate in the cytosol. ATP:carbamate phosphotransferase (EC 2.7.2.2), encoded by gvg:HMPREF0421_20758 or gvg:HMPREF0421_20757.
- N2 + 16 H2O + 16 ATP + 8 Reducedferredoxin <-> H2 + 16 ADP + 16 Phosphate + 2 NH3 + 6 H+ + 8 Oxidizedferredoxin in the cytosol. reduced ferredoxin:dinitrogen oxidoreductase (ATP-hydrolysing) (EC 1.18.6.1), encoded by cyp:PCC8801_1785.

Ascorbate and aldarate metabolism
- L-Ascorbate + Protein N-pros-phosphohistidine <-> L-Ascorbate 6-phosphate + Protein histidine in the cytosol. rxn07486 (EC 2.7.1.69), encoded by gvh:HMPREF9231_0676.

D-Alanine metabolism
- L-Alanine <-> D-Alanine in the cytosol. ALAR (EC 5.1.1.1), encoded by gvg:HMPREF0421_20911 or coa:DR71_1499 or rrs:RoseRS_2559.
- 2 D-Alanine + ATP -> Ala-Ala + ADP + Phosphate + H+ in the cytosol. ALAALAr (EC 6.3.2.4), encoded by gvh:HMPREF9231_1243.

Taurine and hypotaurine metabolism
- Phosphate + Acetyl-CoA <-> Acetylphosphate + CoA in the cytosol. Acetyl-Coa:Phosphate Acetyltransferase (EC 2.3.1.8), encoded by gvg:HMPREF0421_20575 or gvh:HMPREF9231_0975.
- ATP + Acetate <-> ADP + Acetylphosphate in the cytosol. Acetate Kinase (Ec:2.7.2.1) (EC 2.7.2.15), encoded by gvh:HMPREF9231_0976.

Methane metabolism
- Reducedferredoxin + CO2 + 3 H+ <-> CO + Oxidizedferredoxin + H2O in the cytosol. carbon-monoxide,water:ferredoxin oxidoreductase (EC 1.2.7.4), encoded by cthm:CFE_0172.
- Glycerone-phosphate + Glyceraldehyde3-phosphate <-> D-fructose-1,6-bisphosphate in the cytosol. Fructose-Bisphosphate Aldolase, Putative (EC 4.1.2.13), encoded by gvg:HMPREF0421_20056.

Nitrotoluene degradation
- 2,4-Diamino-6-nitrotoluene <-> 2,4-Diamino-6-hydroxylaminotoluene in the cytosol. rxn07824 (EC 1.12.99.6, 1.2.7.1, 1.2.99.2), encoded by cthm:CFE_0172.

cyanate degradation
- H+ + H2CO3 <-> H2O + CO2 in the cytosol. Carbonic acid hydro-lyase (EC 4.2.1.1), encoded by gvh:HMPREF9231_0030.

Chlorocyclohexane and chlorobenzene degradation
- Chloroacetic acid + H2O <-> Cl- + H+ + Glycolate in the cytosol. Chloroacetic acid halidohydrolase (EC 3.8.1.2, 3.8.1.3), encoded by gvg:HMPREF0421_20683.

Chloroalkane and chloroalkene degradation
- cis-3-Chloro-2-propene-1-ol + NAD <-> cis-3-Chloroallyl aldehyde + NADH + H+ in the cytosol. cis-3-Chloro-2-propene-1-ol:NAD+ oxidoreductase (EC 1.1.1.1), encoded by gvh:HMPREF9231_0240 or gvg:HMPREF0421_20841.
- Ethyne + H2O + ATP + H+ + Reducedferredoxin <-> Ethylene + ADP + Phosphate + Oxidizedferredoxin in the cytosol. Reduced Ferredoxin:Acetylene Oxidoreductase (Atp-Hydrolysing) (EC 1.18.6.1), encoded by cyp:PCC8801_1785.

Naphthalene degradation
- (2-Naphthyl)methanol + NAD <-> 2-Naphthaldehyde + NADH + H+ in the cytosol. Alcohol:Nad+ Oxidoreductase (EC 1.1.1.1), encoded by gvh:HMPREF9231_0240 or gvg:HMPREF0421_20841.
- 1-Naphthalenemethanol + NAD <-> 1-Naphthaldehyde + NADH + H+ in the cytosol. 1-Hydroxymethylnaphthalene:Nad+ Oxidoreductase (EC 1.1.1.1), encoded by gvh:HMPREF9231_0240 or gvg:HMPREF0421_20841.

Pentose and glucuronate interconversions
- UTP + Glucose-1-phosphate <-> PPi + UDP-glucose in the cytosol. GALU (EC 2.7.7.9), encoded by gvh:HMPREF9231_0746.
- 2-Dehydro-3-deoxy-D-xylonate <-> Pyruvate + Glycolaldehyde in the cytosol. 2-Dehydro-3-Deoxy-D-Pentonate Glycolaldehyde-Lyase (Pyruvate-Forming) (EC 4.1.2.28), encoded by est:DN752_12410 or gvh:HMPREF9231_0874.

Glutathione metabolism
- R-S-Cysteinylglycine + H2O <-> R-S-Alanine + Glycine in the cytosol. Cytosol Aminopeptidase (EC 3.4.11.1, 3.4.11.2, 3.4.11.23), encoded by gvg:HMPREF0421_21190.
- Cys-Gly + H2O <-> L-Cysteine + Glycine in the cytosol. L-cysteinylglycine dipeptidase (EC 3.4.11.1, 3.4.11.2, 3.4.11.23), encoded by gvg:HMPREF0421_21190.

Styrene degradation
- Acrylamide + H2O -> Acrylate + NH3 in the cytosol. Acrylamidase (EC 3.5.1.4), encoded by lagg:B0E33_10030 or vei:Veis_0353.

Biotin metabolism
- BIOT + ATP -> Biotinyl-5-AMP + PPi in the cytosol. Biotin:CoA ligase (AMP-forming) (EC 6.2.1.11, 6.3.4.10, 6.3.4.11), encoded by gvh:HMPREF9231_1192 or dga:DEGR_01000.
- Apo-[carboxylase] + Biotinyl-5-AMP <-> Holo-[carboxylase] + AMP + 2 H+ in the cytosol. Biotinyl-5'-AMP:apo-[carboxylase] ligase (AMP-forming) (EC 6.3.4.10, 6.3.4.11, 6.3.4.15), encoded by gvh:HMPREF9231_1192 or dga:DEGR_01000.

Caprolactam degradation
- 2-Oxepanone + H2O -> 6-Hydroxyhexanoate + H+ in the cytosol. epsilon-Caprolactone lactonohydrolase (EC 3.1.1.-, 3.1.1.17), encoded by lmoi:VV02_08280.

Steroid hormone biosynthesis
- Estrone 3-sulfate + H2O -> Estrone + Sulfate + H+ in the cytosol. Estrone 3-sulfate sulfohydrolase (EC 3.1.6.1, 3.1.6.2), encoded by vir:X953_15095.

base-degraded thiamine salvage
- NH3 + Toxopyrimidine -> (4-amino-2-methylpyrimidin-5-yl)methanaminium + H2O + H+ in the cytosol. 4-amino-5-aminomethyl-2-methylpyrimidine aminohydrolase (EC 3.5.99.2), encoded by gvg:HMPREF0421_21010.

lactose degradation II
- 3-Ketolactose + H2O <-> 3-Keto-beta-D-galactose + beta-D-Glucose in the cytosol. 3-Ketolactose Hydrolase (EC 3.2.1.23), encoded by lrs:PX52LOC_03356.

superpathway of seleno-compound metabolism
- O-Acetyl-L-serine + Selenide <-> Selenocysteine + Acetate in the cytosol. O3-Acetyl-L-serine acetate-lyase (adding hydrogen sulfide) (EC 2.5.1.47), encoded by gvg:HMPREF0421_21031 or pfla:Pflav_073950.

Synthesis and degradation of ketone bodies
- H2O + Acetyl-CoA + Acetoacetyl-CoA -> CoA + H+ + HMG-CoA in the cytosol. Hydroxymethylglutaryl Coa Synthase, Mitochondrial (EC 2.3.3.10, 4.1.3.5), encoded by gvg:HMPREF0421_21109.

Biosynthesis of ansamycins
- Aminofructose 6-phosphate + ribose-5-phosphate <-> Iminoerythrose 4-phosphate + Sedoheptulose7-phosphate in the cytosol. 1-deoxy-1-imino-D-erythrose 4-phosphate synthase (EC 2.2.1.1), encoded by apv:Apar_0129 or gva:HMPREF0424_0902.

molybdenum cofactor biosynthesis
- Molybdate + 5'-O-{[({[(5aR,8R,9aR)-2-amino-4-oxo-6-sulfanyl-7-sulfido-3,5,5a,8,9a,10-hexahydro-4H-pyrano[3,2-g]pteridin-8-yl]methoxy}phosphinato)oxy]phosphinato}adenosine + H+ <-> Mo-molybdopterin + H2O + AMP in the cytosol. Adenylyl-Molybdopterin:Molybdate Molybdate Transferase (Amp-Forming) (EC 2.10.1.1), encoded by aai:AARI_04680 or iva:Isova_2221.

Glycosphingolipid biosynthesis - ganglio series
- GM2 + H2O <-> N-Acetyl-beta-D-galactosamine + GM3 in the cytosol. N-Acetyl-D-galactosaminyl-(N-acetylneuraminyl)-D-galactosyl-D- glucosylceramide N-acetylhexosaminohydrolase (EC 3.2.1.52), encoded by acel:acsn021_26320 or gdj:Gdia_1396.

Butirosin and neomycin biosynthesis
- NADPH + FMN + H+ <-> FMNH2 + NADP in the cytosol. FMN reductase (EC 1.5.1.-, 1.5.1.29, 1.5.1.38), encoded by gvh:HMPREF9231_0112.

Sulfur metabolism
- Alkanesulfonate + O2 + FMNH2 <-> H2O + FMN + Sulfite + RCHO in the cytosol. alkanesulfonate, reduced-FMN:oxygen oxidoreductase (EC 1.14.14.5), encoded by pam:PANA_1376.

Retinol metabolism
- Retinol + NAD <-> Retinal + NADH + H+ in the cytosol. Retinol Dehydrogenase (EC 1.1.1.1, 1.1.1.105), encoded by gvg:HMPREF0421_20841.

enterobacterial common antigen biosynthesis
- UDP-N-acetylglucosamine + Undecaprenylphosphate <-> Undecaprenyl diphospho N-acetyl-glucosamine + UMP in the cytosol. Udp-N-Acetyl-D-Glucosamine:Undecaprenyl-Phosphate N-Acetyl-D-Glucosamine Phosphotransferase (EC 2.7.8.33), encoded by gvg:HMPREF0421_20944.

assimilatory sulfate reduction II
- 6 Oxidized-ferredoxins + 3 H2O + H2S <-> 6 Reduced-ferredoxins + 6 H+ + Sulfite in the cytosol. SULFITE-REDUCTASE-FERREDOXIN-RXN (EC 1.8.7.1), no gene assigned.

yersiniabactin biosynthesis
- (salicyl)adenylate + 6 NADPH + 3 S-Adenosyl-L-methionine + 3 H+ + Malonyl-CoA + 3 L-Cysteine <-> Yersiniabactin + 8 H2O + 6 NADP + CoA + AMP in the cytosol. rxn44229_c, no gene assigned.
- (salicyl)adenylate + NADPH + 3 S-Adenosyl-L-methionine + 8 H+ + Malonyl-CoA + 3 L-Cysteine -> Yersiniabactin + 8 H2O + NADP + CoA + AMP + 3 S-Adenosyl-homocysteine in the cytosol. yersiniabactin synthase, no gene assigned.

superpathway of coenzyme A biosynthesis III (mammals)
- ADP + H+ -> ATP + PAN in the cytosol. type III pantothenate kinase (EC 2.7.1.33), no gene assigned.

oleate biosynthesis III (cyanobacteria)
- Glycerol-3-phosphate + Stearoyl-[acyl-carrier protein] <-> 1-octadecanoyl-sn-glycerol 3-phosphate + ACP in the cytosol. glycerol-3-phosphate acyltransferase (C18:0), no gene assigned.

Steroid biosynthesis
- Squalene 2,3-oxide <-> Cycloartenol in the cytosol. (S)-2,3-Epoxysqualene mutase (cyclizing, cycloartenol-forming) (EC 5.4.99.8), no gene assigned.

stearate biosynthesis III (fungi)
- CoA + Stearoyl-[acyl-carrier protein] <-> strcoa + ACP in the cytosol. rxn40849_c, no gene assigned.

ribose phosphorylation
- ATP + beta-D-Ribofuranose <-> ADP + H+ + ribose-5-phosphate in the cytosol. Deoxyribokinase (EC 2.7.1.15), no gene assigned.

superpathway of indole-3-acetate conjugate biosynthesis
- ATP + L-Leucine + Indoleacetate -> PPi + AMP + H+ in the cytosol. rxn46381_c, no gene assigned.

lovastatin biosynthesis
- 11 NADPH + S-Adenosyl-L-methionine + Acetyl-CoA + 18 H+ + 8 Malonyl-CoA -> 6 H2O + 11 NADP + 9 CoA + 8 CO2 + S-Adenosyl-homocysteine + Dihydromonacolin L in the cytosol. Acyl-Coa:Malonyl-Coa C-Acyltransferase (Decarboxylating, Oxoacyl- And Enoyl-Reducing, Thioester-Hydrolysing) (EC 2.3.1.161), no gene assigned.

hydrogen sulfide biosynthesis II (mammalian)
- L-Cysteine <-> (2R)-2-azaniumyl-4-{[(2R)-2-azaniumyl-2-carboxylatoethyl]sulfanyl}butanoate + H2S in the cytosol. rxn45238_c, no gene assigned.

pyridoxal 5'-phosphate biosynthesis II
- L-Glutamine + ribose-5-phosphate + Glyceraldehyde3-phosphate -> 3 H2O + Phosphate + Pyridoxal phosphate + L-Glutamate + H+ in the cytosol. Pyridoxal 5'-Phosphate Synthase (Glutamine Hydrolyzing) (EC 4.3.3.6), no gene assigned.

superpathway of chorismate metabolism
- L-Glutamate -> L-Glutamine + Chorismate in the cytosol. rxn47399_c (EC 2.6.1.85), no gene assigned.

L-asparagine biosynthesis II
- ATP + NH3 + L-Aspartate -> PPi + AMP + 2 H+ + L-Asparagine in the cytosol. Asparagine Synthetase (EC 6.3.1.1, 6.3.5.4), no gene assigned.

L-methionine biosynthesis I
- (2R)-2-azaniumyl-4-{[(2R)-2-azaniumyl-2-carboxylatoethyl]sulfanyl}butanoate <-> Homocysteine + Dehydroalanine in the cytosol. rxn42332_c, no gene assigned.

indolmycin biosynthesis
- Pyruvate + L-Tryptophan -> L-Alanine in the cytosol. rxn46162_c (EC 2.6.1.99), no gene assigned.

hydrogen production I
- NAD + 2 H2 + 2 Oxidized-ferredoxins <-> NADH + 3 H+ + 2 Reduced-ferredoxins in the cytosol. bifurcating [FeFe] hydrogenase (EC 1.12.1.4), no gene assigned.

1,3-propanediol biosynthesis (engineered)
- D-Glucose [extracellular] + H+ [extracellular] <-> D-Glucose [cytosol] + H+ [cytosol]. D-glucose transport in via proton symport, no gene assigned.

nitrogen fixation I (ferredoxin)
- 16 H2O + 16 ATP + N2 + 8 Reduced-ferredoxins <-> 16 ADP + 16 Phosphate + 2 NH3 + 6 H+ + H2 + 8 Oxidized-ferredoxins in the cytosol. NITROGENASE-RXN (EC 1.18.6.1), no gene assigned.